One subsystem of AGORA2 Streptococcus mitis bv 2 str F0392, a genome-scale metabolic model of Streptococcus mitis bv 2 str F0392, version 2.01: 30 reactions and 38 genes.

1. 6-phospho-beta-glucosidase, EC 3.2.1.86
   H2O + Salicin 6-phosphate => 2-(Hydroxymethyl)phenol + D-Glucose 6-phosphate  (cytosol)
   Genes: HMPREF9178_RS11015 or WP_000911356.1 or WP_000620805.1

2. alpha-D-Glucose 6-phosphate ketol-isomerase, EC 5.3.1.9
   D-Glucose 6-phosphate <=> beta-D-glucose 6-phosphate  (cytosol)
   Genes: HMPREF9178_RS07825 or WP_000018242.1

3. beta-D-Glucose 6-phosphate ketol-isomerase, EC 5.3.1.9
   beta-D-glucose 6-phosphate <=> D-Fructose 6-phosphate  (cytosol)
   Genes: WP_000018242.1 or HMPREF9178_RS07825

4. Phosphofructokinase, EC 2.7.1.11
   ATP + D-Fructose 6-phosphate => ADP + D-Fructose 1,6-bisphosphate + H+  (cytosol)
   Genes: 768726.4.76_22.peg

5. Fructose-Bisphosphate Aldolase, EC 4.1.2.13
   D-Fructose 1,6-bisphosphate <=> Dihydroxyacetone phosphate + Glyceraldehyde 3-phosphate  (cytosol)
   Genes: 768726.4.715_5.peg

6. Triose-Phosphate Isomerase, EC 5.3.1.1
   Dihydroxyacetone phosphate <=> Glyceraldehyde 3-phosphate  (cytosol)
   Genes: 768726.4.739_45.peg

7. glyceraldehyde-3-phosphate dehydrogenase (NADP+) irreversible
   Glyceraldehyde 3-phosphate + H2O + NADP+ => 3-Phospho-D-glycerate + 2 H+ + NADPH  (cytosol)
   Genes: HMPREF9178_RS03930

8. Phosphoglycerate Kinase, EC 2.7.2.3
   3-Phospho-D-glycerate + ATP <=> 3-Phospho-D-glyceroyl phosphate + ADP  (cytosol)
   Genes: 768726.4.1546_30.peg

9. Glyceraldehyde-3-Phosphate Dehydrogenase, EC 1.2.1.12, 1.2.1.59
   Glyceraldehyde 3-phosphate + NAD+ + phosphate <=> 3-Phospho-D-glyceroyl phosphate + H+ + NADH  (cytosol)
   Genes: 768726.4.975_11.peg

10. D-Glyceraldehyde-3-phosphate:NADP+ oxidoreductase(phosphorylating), EC 1.2.1.13, 1.2.1.59
   Glyceraldehyde 3-phosphate + NADP+ + phosphate <=> 3-Phospho-D-glyceroyl phosphate + H+ + NADPH  (cytosol)
   Genes: 768726.4.304_12.peg

11. Phosphoglycerate Mutase, EC 5.4.2.1, 5.4.2.11, 5.4.2.12
   D-Glycerate 2-phosphate <=> 3-Phospho-D-glycerate  (cytosol)
   Genes: 768726.4.612_33.peg

12. Glucose-6-Phosphate Isomerase, EC 5.3.1.9
   D-Glucose 6-phosphate <=> D-Fructose 6-phosphate  (cytosol)
   Genes: 768726.4.1054_27.peg

13. Phosphoglucomutase, EC 5.4.2.2, 5.4.2.5, 5.4.2.8
   D-Glucose 1-phosphate <=> D-Glucose 6-phosphate  (cytosol)
   Genes: WP_000222140.1 or HMPREF9178_RS03960

14. Salicin 6 phosphate glucohydrolase, EC 3.2.1.86
   H2O + Salicin 6-phosphate => 2-(Hydroxymethyl)phenol + beta-D-glucose 6-phosphate  (cytosol)
   Genes: (WP_000911356.1 or HMPREF9178_RS11015 or WP_000620805.1) or (HMPREF9178_RS11015 or WP_000911356.1 or WP_000620805.1)

15. Arbutin 6-phosphate glucohydrolase, EC 3.2.1.86
   Arbutin 6-phosphate + H2O => D-Glucose 6-phosphate + Hydroquinone  (cytosol)
   Genes: WP_000911356.1 or HMPREF9178_RS11015 or WP_000620805.1

16. Arbutin 6-phosphate glucohydrolase, EC 3.2.1.86
   Arbutin 6-phosphate + H2O => beta-D-glucose 6-phosphate + Hydroquinone  (cytosol)
   Genes: (WP_000911356.1 or HMPREF9178_RS11015 or WP_000620805.1) or (WP_000620805.1 or HMPREF9178_RS11015 or WP_000911356.1)

17. Acetyl Coenzyme A Synthetase, EC 6.2.1.1
   Acetate + ATP + CoA => Acetyl-CoA + AMP + Diphosphate  (cytosol)

18. pyruvate dehydrogenase (dihydrolipoamide) reversible, EC 2.3.1.12
   S-Acetyldihydrolipoamide + CoA <=> Acetyl-CoA + dihydrolipoamide  (cytosol)
   Genes: HMPREF9178_RS03820

19. pyruvate dehydrogenase (dihydrolipoamide dehydrogenase), EC 1.8.1.4
   dihydrolipoamide + NAD+ => H+ + lipoamide + NADH  (cytosol)
   Genes: HMPREF9178_RS03815 or HMPREF9178_RS06030

20. alcohol dehydrogenase (ethanol), EC 1.1.1.1, 1.1.1.71
   Ethanol + NAD+ <=> Acetaldehyde + H+ + NADH  (cytosol)
   Genes: HMPREF9178_RS07370 or HMPREF9178_RS07370

21. 6-phospho-beta-glucosidase, EC 3.2.1.86
   6-Phospho-beta-D-glucosyl-(1,4)-D-glucose + H2O => D-Glucose 6-phosphate + D-glucose  (cytosol)
   Genes: (WP_000911356.1 or HMPREF9178_RS11015 or WP_000620805.1) or (WP_000911356.1 or HMPREF9178_RS11015 or WP_000620805.1)

22. aldose 1-epimerase (glucose), reversible, EC 5.1.3.3
   beta D-glucose <=> D-glucose  (cytosol)
   Genes: WP_000119707.1 or HMPREF9178_RS08225

23. Hexokinase (D-Glucose:ATP), EC 2.7.1.1, 2.7.1.2
   ATP + D-glucose => ADP + D-Glucose 6-phosphate + H+  (cytosol)
   Genes: WP_000078548.1 or HMPREF9178_RS10935

24. Enolase, EC 4.2.1.11
   D-Glycerate 2-phosphate <=> H2O + Phosphoenolpyruvate  (cytosol)
   Genes: 768726.4.296_3.peg

25. Pyruvate Kinase, EC 2.7.1.40
   ADP + H+ + Phosphoenolpyruvate => ATP + Pyruvate  (cytosol)
   Genes: 768726.4.77_36.peg

26. L-Lactate Dehydrogenase, EC 1.1.1.27
   L-lactate + NAD+ <=> H+ + NADH + Pyruvate  (cytosol)
   Genes: (HMPREF9178_RS04445 or WP_000204720.1) or (WP_000204720.1 or HMPREF9178_RS04445)

27. fructose-1-phosphate kinase, EC 2.7.1.56
   ATP + D-Fructose 1-phosphate => ADP + D-Fructose 1,6-bisphosphate + H+  (cytosol)
   Genes: ((WP_000604258.1 or HMPREF9178_RS03190) and (HMPREF9178_RS11520 or WP_000640815.1)) or (HMPREF9178_RS10750 or WP_000191962.1)

28. glucose-1-phosphate adenylyltransferase, EC 2.7.7.27
   ATP + D-Glucose 1-phosphate + H+ => ADP alpha-D-glucoside(2-) + Diphosphate  (cytosol)
   Genes: (WP_000787259.1 or HMPREF9178_RS03920) and HMPREF9178_RS03915

29. ATPD-glucose 6-phosphotransferase, EC 2.7.1.1
   ATP + beta D-glucose => ADP + beta-D-glucose 6-phosphate + H+  (cytosol)
   Genes: HMPREF9178_RS10935 or WP_000078548.1

30. Phosphofructokinase, EC 2.7.1.11
   ATP + D-Tagatose 6-phosphate => ADP + H+ + D-Tagatose 1,6-biphosphate  (cytosol)
   Genes: ((HMPREF9178_RS11520 or WP_000640815.1) and (HMPREF9178_RS03190 or WP_000604258.1)) or HMPREF9178_RS02835 or (HMPREF9178_RS10750 or WP_000191962.1)

Genes: HMPREF9178_RS11015, WP_000911356.1, WP_000620805.1, HMPREF9178_RS07370, HMPREF9178_RS03930, 768726.4.296_3.peg, 768726.4.715_5.peg, WP_000604258.1, HMPREF9178_RS03190, HMPREF9178_RS11520, WP_000640815.1, HMPREF9178_RS10750, WP_000191962.1, HMPREF9178_RS07825, WP_000018242.1, WP_000119707.1, HMPREF9178_RS08225, 768726.4.975_11.peg, 768726.4.304_12.peg, WP_000787259.1, HMPREF9178_RS03920, HMPREF9178_RS03915, WP_000078548.1, HMPREF9178_RS10935, HMPREF9178_RS04445, WP_000204720.1, HMPREF9178_RS03820, HMPREF9178_RS03815, HMPREF9178_RS06030, 768726.4.76_22.peg, HMPREF9178_RS02835, 768726.4.1054_27.peg, 768726.4.1546_30.peg, 768726.4.612_33.peg, WP_000222140.1, HMPREF9178_RS03960, 768726.4.77_36.peg, 768726.4.739_45.peg

Subsystem: Glycolysis/gluconeogenesis